L-glutamate degradation V (via hydroxyglutarate) in an organism or community that the file does not name
Subsystem of GCF_000203855.3_ASM20385v3_genomic (zimmmermann-kogadeeva-group/GEMsembler), a genome-scale metabolic model of an organism or community that the file does not name. It holds 6 reactions and 2 genes.

1. Acetyl-CoA:acetyl-CoA C-acetyltransferase, EC 2.3.1.16, 2.3.1.9
   2 Acetyl-CoA ⇌ CoA + Acetoacetyl-CoA  (cytosol)
   KEGG R00238; MetaNetX MNXR95194

2. L-Glutamate:NAD+ oxidoreductase (deaminating), EC 1.4.1.3
   H2O + NAD + L-Glutamate ⇌ H+ + NADH + NH3 + 2-Oxoglutarate  (cytosol)
   Genes: NC_004567.2_1068029_1066716
   KEGG R00243; MetaNetX MNXR100085

3. (S)-alpha-hydroxyglutarate dehydrogenase, EC 1.1.1.399
   NAD + (S)-2-Hydroxyglutarate ⇌ H+ + NADH + 2-Oxoglutarate  (cytosol)
   Genes: NC_004567.2_1861106_1860111
   MetaNetX MNXR95630

4. rxn11732, EC 1.1.1.399
   NAD + 2-Hydroxyglutarate ⇌ H+ + NADH + 2-Oxoglutarate  (cytosol)
   Genes: NC_004567.2_1861106_1860111
   KEGG R08198; MetaNetX MNXR111769

5. KETOGLUTREDUCT-RXN, EC 1.1.1.399
   NAD + (R)-2-Hydroxyglutarate ⇌ H+ + NADH + 2-Oxoglutarate  (cytosol)
   Genes: NC_004567.2_1861106_1860111

6. butanoyl-CoA:acetyl-CoA C-butanoyltransferase, EC 2.3.1.16, 2.3.1.9
   Acetyl-CoA + Butyryl-CoA ⇌ CoA + 3-Oxohexanoyl-CoA  (cytosol)
   KEGG R01177; MetaNetX MNXR95196